SRR9205810.asm1 (Gibbons-Lab/2021_microbiome_course_data): Cell Wall/Membrane/Envelope Metabolism
Organism: an organism or community that the file does not name
3 reactions and 3 genes.
The model file names no subsystems; reactions are grouped by the subsystem or pathway that their identifiers have in BiGG, VMH, KEGG or MetaCyc, so a group may be only a fragment of its pathway.

1. Myo-inositol 1-phosphatase
   H2O + 1D-myo-Inositol 1-phosphate => Myo-Inositol + Phosphate  (cytosol)
   Genes: k141_13_121

2. UDP-N-acetylglucosamine 1-carboxyvinyltransferase
   Phosphoenolpyruvate + UDP-N-acetyl-D-glucosamine => Phosphate + UDP-N-acetyl-3-O-(1-carboxyvinyl)-D-glucosamine  (cytosol)
   Genes: k141_33_99

3. UDP-N-acetylglucosamine-N-acetylmuramyl-(pentapeptide)pyrophosphoryl-undecaprenol N-acetylglucosamine transferase
   Undecaprenyl-diphospho-N-acetylmuramoyl-L-alanyl-gamma-D-glutamyl-L-lysyl-D-alanyl-D-alanine + UDP-N-acetyl-D-glucosamine <=> Undecaprenyl-diphospho-N-acetylmuramoyl-(N-acetylglucosamine)-L-alanyl-gamma-D-glutamyl-L-lysyl-D-alanyl-D-alanine + UDP + H+  (cytosol)
   Genes: k141_61_89

Genes: k141_13_121, k141_33_99, k141_61_89